A KEGG organism pathway
Organism: Tepiditoga spiralis (Prokaryotes > Bacteria > Thermotogota > Tepiditoga) (part 2 of 2)
Derived from the reference map by orthology, which does not show that the pathway is active here.

Further reactions
  Dimethylallyl diphosphate <=> 1-Hydroxy-2-methyl-2-butenyl 4-diphosphate. Dimethylallyl diphosphate + 2 Oxidized ferredoxin + H2O <=> 1-Hydroxy-2-methyl-2-butenyl 4-diphosphate + 2 Reduced ferredoxin + 2 H+ (R08210, EC 1.17.7.4). Catalysed by 4-hydroxy-3-methylbut-2-en-1-yl diphosphate reductase: OSSY52_06060.
  2-Oxoglutarate <=> Succinyl-CoA. 2 Reduced ferredoxin + Succinyl-CoA + CO2 + 2 H+ <=> 2 Oxidized ferredoxin + 2-Oxoglutarate + CoA (R01197, EC 1.2.7.11, 1.2.7.3). Catalysed by 2-oxoglutarate/2-oxoacid ferredoxin oxidoreductase subunit alpha: OSSY52_01620, OSSY52_01890; 2-oxoglutarate/2-oxoacid ferredoxin oxidoreductase subunit beta: OSSY52_01880, OSSY52_21040; 2-oxoglutarate ferredoxin oxidoreductase subunit delta: OSSY52_01610, OSSY52_01900; 2-oxoglutarate ferredoxin oxidoreductase subunit gamma: OSSY52_01870, OSSY52_21030.
  2-Oxoglutarate <=> Succinyl-CoA. 2-Oxoglutarate + CoA + NAD+ <=> Succinyl-CoA + CO2 + NADH + H+ (R08549, EC 1.2.1.105). Catalysed by dihydrolipoyl dehydrogenase: OSSY52_16020, OSSY52_21100.
  L-Glutamate <=> 2-Oxoglutarate. 2 L-Glutamate + NADP+ <=> L-Glutamine + 2-Oxoglutarate + NADPH + H+ (R00114, EC 1.4.1.13). Catalysed by glutamate synthase (NADPH) small chain: OSSY52_11070, aspB_2 (OSSY52_16220).
  L-Glutamate <=> L-Glutamyl 5-phosphate. ATP + L-Glutamate <=> ADP + L-Glutamyl 5-phosphate (R00239, EC 2.7.2.11). Catalysed by glutamate 5-kinase: proB (OSSY52_02610).
  Heme <=> Heme O. Heme + H2O + trans,trans-Farnesyl diphosphate <=> Heme O + Diphosphate (R07411, EC 2.5.1.141). Catalysed by heme o synthase: OSSY52_04460.
  3-Phospho-D-glycerate <=> 3-Phospho-D-glyceroyl phosphate. ATP + 3-Phospho-D-glycerate <=> ADP + 3-Phospho-D-glyceroyl phosphate (R01512, EC 2.7.2.3). Catalysed by phosphoglycerate kinase: pgk_tpi (OSSY52_19800).
  L-Serine <=> Pyruvate. L-Serine <=> Pyruvate + Ammonia (R00220, EC 4.3.1.17). Catalysed by L-serine dehydratase: sdhA (OSSY52_20090), OSSY52_22390.
  L-Serine <=> O-Phospho-L-serine. O-Phospho-L-serine + H2O <=> L-Serine + Orthophosphate (R00582, EC 3.1.3.3). Catalysed by phosphoserine phosphatase: OSSY52_16330.
  L-Homocysteine <=> L-Methionine. 5-Methyltetrahydrofolate + L-Homocysteine <=> Tetrahydrofolate + L-Methionine (R00946, EC 2.1.1.13). Catalysed by 5-methyltetrahydrofolate--homocysteine methyltransferase: metH (OSSY52_04150).
  2-Oxo-5-methylthiopentanoic acid <=> Homomethionine. 2-Oxo-5-methylthiopentanoic acid + L-Amino acid <=> Homomethionine + 2-Oxo acid (R08622, EC 2.6.1.-). Catalysed by branched-chain amino acid aminotransferase: ilvE.
  D-Glycerate <=> 2-Phospho-D-glycerate. D-Glycerate + ATP <=> 2-Phospho-D-glycerate + ADP (R08572, EC 2.7.1.165). Catalysed by glycerate 2-kinase: OSSY52_04360.
  2-Phospho-D-glycerate <=> Phosphoenolpyruvate. 2-Phospho-D-glycerate <=> Phosphoenolpyruvate + H2O (R00658, EC 4.2.1.11). Catalysed by enolase 1/2/3: eno (OSSY52_19620).
  2-Phospho-D-glycerate <=> 3-Phospho-D-glycerate (R01518, EC 5.4.2.11). Catalysed by 2,3-bisphosphoglycerate-dependent phosphoglycerate mutase: gpmA (OSSY52_11230).
  Ammonia <=> Carbamoyl phosphate. ATP + Ammonia + HCO3- <=> ADP + Carbamoyl phosphate + H2O (R00150, EC 2.7.2.2). Catalysed by carbamate kinase: yqeA (OSSY52_04330).
  Ammonia <=> L-Glutamine. L-Glutamine + H2O <=> L-Glutamate + Ammonia (R00256, EC 3.5.1.2). Catalysed by phosphoribosylformylglycinamidine synthase subunit PurQ / glutaminase: purQ (OSSY52_13570).
  L-Proline <=> (S)-1-Pyrroline-5-carboxylate. L-Proline + NAD+ <=> (S)-1-Pyrroline-5-carboxylate + NADH + H+ (R01248, EC 1.5.1.2). Catalysed by pyrroline-5-carboxylate reductase: proC (OSSY52_02630).
  L-Proline <=> (S)-1-Pyrroline-5-carboxylate. L-Proline + NADP+ <=> (S)-1-Pyrroline-5-carboxylate + NADPH + H+ (R01251, EC 1.5.1.2). Catalysed by pyrroline-5-carboxylate reductase: proC.
  ATP + Glycerol <=> ADP + sn-Glycerol 3-phosphate (R00847, EC 2.7.1.30). Catalysed by glycerol kinase: glpK (OSSY52_15210).
  Links D-Glyceraldehyde and D-Glycerate. D-Glyceraldehyde + NAD+ + H2O <=> D-Glycerate + NADH + H+ (R01752, EC 1.2.1.3). Catalysed by aldehyde dehydrogenase (NAD+): OSSY52_20070.
  Phosphatidate <=> CDP-diacylglycerol. CTP + Phosphatidate <=> Diphosphate + CDP-diacylglycerol (R01799, EC 2.7.7.41). Catalysed by phosphatidate cytidylyltransferase: cdsA (OSSY52_07910).
  Phosphatidate <=> 1-Acyl-sn-glycerol 3-phosphate. Phosphatidate + CoA <=> 1-Acyl-sn-glycerol 3-phosphate + Acyl-CoA (R02241, EC 2.3.1.51). Catalysed by 1-acyl-sn-glycerol-3-phosphate acyltransferase: OSSY52_02010, OSSY52_20810.
  ADP <=> ATP. ATP + NDP <=> ADP + Nucleoside triphosphate (R00331, EC 2.7.4.6). Catalysed by nucleoside-diphosphate kinase: OSSY52_17870.
  L-Glutamate 5-semialdehyde <=> L-Glutamyl 5-phosphate. L-Glutamate 5-semialdehyde + Orthophosphate + NADP+ <=> L-Glutamyl 5-phosphate + NADPH + H+ (R03313, EC 1.2.1.41). Catalysed by glutamate-5-semialdehyde dehydrogenase: proA (OSSY52_02620).
  L-Ornithine <=> Putrescine. L-Ornithine <=> Putrescine + CO2 (R00670, EC 4.1.1.17). Catalysed by ornithine decarboxylase: OSSY52_08250.
  S-Adenosylmethioninamine + Putrescine <=> Spermidine. S-Adenosylmethioninamine + Putrescine <=> 5'-Methylthioadenosine + Spermidine (R01920, EC 2.5.1.16). Catalysed by spermidine synthase: speE (OSSY52_20160).
  sn-Glycerol 3-phosphate <=> Glycerone phosphate. sn-Glycerol 3-phosphate + NAD+ <=> Glycerone phosphate + NADH + H+ (R00842, EC 1.1.1.94). Catalysed by glycerol-3-phosphate dehydrogenase (NAD(P)+): gpsA (OSSY52_14320).
  sn-Glycerol 3-phosphate <=> Glycerone phosphate. sn-Glycerol 3-phosphate + NADP+ <=> Glycerone phosphate + NADPH + H+ (R00844, EC 1.1.1.94). Catalysed by glycerol-3-phosphate dehydrogenase (NAD(P)+): gpsA.
  sn-Glycerol 3-phosphate <=> Glycerone phosphate. sn-Glycerol 3-phosphate + FAD <=> Glycerone phosphate + FADH2 (R00848, EC 1.1.5.3). Catalysed by glycerol-3-phosphate dehydrogenase: OSSY52_05520, OSSY52_08970, OSSY52_13660.
  sn-Glycerol 3-phosphate <=> 1-Acyl-sn-glycerol 3-phosphate. Acyl phosphate + sn-Glycerol 3-phosphate <=> 1-Acyl-sn-glycerol 3-phosphate + Orthophosphate (R12241, EC 2.3.1.275). Catalysed by acyl phosphate:glycerol-3-phosphate acyltransferase: plsY2 (OSSY52_06030).
  D-Ribulose 5-phosphate <=> D-Xylulose 5-phosphate (R01529, EC 5.1.3.1). Catalysed by ribulose-phosphate 3-epimerase: rpe (OSSY52_12330).
  D-Fructose 6-phosphate <=> D-Fructose 1,6-bisphosphate. ATP + D-Fructose 6-phosphate <=> ADP + D-Fructose 1,6-bisphosphate (R00756, EC 2.7.1.11). Catalysed by 6-phosphofructokinase 1: pfkA (OSSY52_15090); ATP-dependent phosphofructokinase / diphosphate-dependent phosphofructokinase: pfp_1 (OSSY52_01500), OSSY52_08530, pfp_2 (OSSY52_15520).
  D-Fructose 1,6-bisphosphate <=> Glycerone phosphate + D-Glyceraldehyde 3-phosphate (R01068, EC 4.1.2.13). Catalysed by fructose-bisphosphate aldolase, class II: OSSY52_00680.
  D-Glyceraldehyde 3-phosphate <=> Glycerone phosphate (R01015, EC 5.3.1.1). Catalysed by triosephosphate isomerase (TIM): pgk_tpi.
  D-Glyceraldehyde 3-phosphate <=> 3-Phospho-D-glyceroyl phosphate. D-Glyceraldehyde 3-phosphate + Orthophosphate + NAD+ <=> 3-Phospho-D-glyceroyl phosphate + NADH + H+ (R01061, EC 1.2.1.12). Catalysed by glyceraldehyde 3-phosphate dehydrogenase (phosphorylating): gapA (OSSY52_19810).
  D-Glyceraldehyde 3-phosphate + D-Fructose 6-phosphate <=> D-Erythrose 4-phosphate + D-Xylulose 5-phosphate. D-Fructose 6-phosphate + D-Glyceraldehyde 3-phosphate <=> D-Erythrose 4-phosphate + D-Xylulose 5-phosphate (R01067, EC 2.2.1.1). Catalysed by transketolase: OSSY52_15330.
  D-Glyceraldehyde 3-phosphate + Sedoheptulose 7-phosphate <=> D-Xylulose 5-phosphate + D-Ribose 5-phosphate. Sedoheptulose 7-phosphate + D-Glyceraldehyde 3-phosphate <=> D-Ribose 5-phosphate + D-Xylulose 5-phosphate (R01641, EC 2.2.1.1). Catalysed by transketolase: OSSY52_15330.
  D-Ribose 5-phosphate <=> 5-Phospho-alpha-D-ribose 1-diphosphate. ATP + D-Ribose 5-phosphate <=> AMP + 5-Phospho-alpha-D-ribose 1-diphosphate (R01049, EC 2.7.6.1). Catalysed by ribose-phosphate pyrophosphokinase: prs (OSSY52_06160).
  D-Ribose 5-phosphate <=> D-Ribulose 5-phosphate (R01056, EC 5.3.1.6). Catalysed by ribose 5-phosphate isomerase B: OSSY52_18400.
  D-Glyceraldehyde 3-phosphate + Sedoheptulose 7-phosphate <=> D-Erythrose 4-phosphate + D-Fructose 6-phosphate. Sedoheptulose 7-phosphate + D-Glyceraldehyde 3-phosphate <=> D-Erythrose 4-phosphate + D-Fructose 6-phosphate (R08575, EC 2.2.1.2). Catalysed by transaldolase: tal (OSSY52_02440).
  D-Fructose 6-phosphate <=> D-Fructose 1,6-bisphosphate. D-Fructose 1,6-bisphosphate + H2O <=> D-Fructose 6-phosphate + Orthophosphate (R00762, EC 3.1.3.11). Catalysed by fructose-1,6-bisphosphatase III: fbp (OSSY52_19610).
  D-Fructose 6-phosphate <=> D-Fructose 1,6-bisphosphate. Diphosphate + D-Fructose 6-phosphate <=> Orthophosphate + D-Fructose 1,6-bisphosphate (R00764, EC 2.7.1.90). Catalysed by ATP-dependent phosphofructokinase / diphosphate-dependent phosphofructokinase: pfp_1, OSSY52_08530, pfp_2.
  L-2-Aminoadipate <=> 2-Oxoadipate. L-2-Aminoadipate + 2-Oxoglutarate <=> 2-Oxoadipate + L-Glutamate (R01939, EC 2.6.1.39). Catalysed by 2-aminoadipate transaminase: OSSY52_01950.
  2-Oxoadipate <=> Glutaryl-CoA. 2-Oxoadipate + CoA + NAD+ <=> Glutaryl-CoA + CO2 + NADH + H+ (R01933, EC 1.2.1.-). Catalysed by dihydrolipoyl dehydrogenase: OSSY52_16020, OSSY52_21100.
  Indole <=> L-Tryptophan. L-Serine + Indole <=> L-Tryptophan + H2O (R00674, EC 4.2.1.20). Catalysed by tryptophan synthase alpha chain: trpA; tryptophan synthase beta chain: trpB.
  S-Adenosyl-L-methionine <=> S-Adenosylmethioninamine. S-Adenosyl-L-methionine + H+ <=> S-Adenosylmethioninamine + CO2 (R00178, EC 4.1.1.50). Catalysed by S-adenosylmethionine decarboxylase: speH (OSSY52_20150).
  2,3,4,5-Tetrahydrodipicolinate <=> N-Acetyl-L-2-amino-6-oxopimelate. 2,3,4,5-Tetrahydrodipicolinate + Acetyl-CoA + H2O <=> N-Acetyl-L-2-amino-6-oxopimelate + CoA (R04364, EC 2.3.1.89). Catalysed by tetrahydrodipicolinate N-acetyltransferase: dapH (OSSY52_09990).
  L-Arginine <=> L-Citrulline. L-Arginine + H2O <=> L-Citrulline + Ammonia (R00552, EC 3.5.3.6). Catalysed by arginine deiminase: arcA2_1 (OSSY52_04350), arcA2_2 (OSSY52_18210).
  (S)-Malate <=> Fumarate. (S)-Malate <=> Fumarate + H2O (R01082, EC 4.2.1.2). Catalysed by fumarate hydratase subunit alpha: OSSY52_03440; fumarate hydratase subunit beta: OSSY52_03430.
  D-Glucose 1-phosphate <=> alpha-D-Glucose 6-phosphate (R00959, EC 5.4.2.2). Catalysed by phosphoglucomutase: pgm_1 (OSSY52_01260), OSSY52_15900.
  alpha-D-Glucose 6-phosphate <=> beta-D-Glucose 6-phosphate (R02739, EC 5.3.1.9). Catalysed by glucose-6-phosphate isomerase: pgi (OSSY52_07040).
  alpha-D-Glucose 6-phosphate <=> beta-D-Fructose 6-phosphate (R02740, EC 5.3.1.9). Catalysed by glucose-6-phosphate isomerase: pgi.
  alpha-D-Glucose 6-phosphate <=> D-Fructose 6-phosphate (R13199, EC 5.3.1.9). Catalysed by glucose-6-phosphate isomerase: pgi.
  D-Glucose 1-phosphate <=> D-Glucose 6-phosphate (R08639, EC 5.4.2.2). Catalysed by phosphoglucomutase: pgm_1, OSSY52_15900.
  D-Glucose 6-phosphate <=> D-Glucose. ATP + D-Glucose <=> ADP + D-Glucose 6-phosphate (R00299, EC 2.7.1.2). Catalysed by glucokinase: OSSY52_13390.
  D-Glucose 6-phosphate <=> D-Fructose 6-phosphate (R00771, EC 5.3.1.9). Catalysed by glucose-6-phosphate isomerase: pgi.
  Starch <=> D-Glucose 1-phosphate. Starch + Orthophosphate <=> Amylose + D-Glucose 1-phosphate (R02111, EC 2.4.1.1). Catalysed by glycogen phosphorylase: OSSY52_11600; pullulanase: pulA (OSSY52_22550).
  Starch <=> Maltose + Dextrin. Starch <=> Dextrin + Maltose (R02112, EC 3.2.1.1, 3.2.1.133). Catalysed by alpha-amylase: mgtA (OSSY52_09090); cyclomaltodextrinase / maltogenic alpha-amylase / neopullulanase: OSSY52_01040, OSSY52_16820; maltose alpha-D-glucosyltransferase / alpha-amylase: OSSY52_08770.
  Maltodextrin <=> Maltose. Maltodextrin + H2O <=> Maltose (R11262, EC 3.2.1.1, 3.2.1.133). Catalysed by alpha-amylase: mgtA; cyclomaltodextrinase / maltogenic alpha-amylase / neopullulanase: OSSY52_01040, OSSY52_16820; maltose alpha-D-glucosyltransferase / alpha-amylase: OSSY52_08770.
  Succinate <=> Succinyl-CoA. ATP + Succinate + CoA <=> ADP + Orthophosphate + Succinyl-CoA (R00405, EC 6.2.1.5). Catalysed by succinyl-CoA synthetase alpha subunit: OSSY52_06750; succinyl-CoA synthetase beta subunit: OSSY52_06740.
  Aminofructose 6-phosphate <=> Iminoerythrose 4-phosphate. Aminofructose 6-phosphate + D-Ribose 5-phosphate <=> Iminoerythrose 4-phosphate + Sedoheptulose 7-phosphate (R06590, EC 2.2.1.1). Catalysed by transketolase: OSSY52_15330.
  AMP <=> ADP. ATP + AMP <=> 2 ADP (R00127, EC 2.7.4.3). Catalysed by adenylate kinase: OSSY52_10580.
  IMP <=> 1-(5'-Phosphoribosyl)-5-formamido-4-imidazolecarboxamide. IMP + H2O <=> 1-(5'-Phosphoribosyl)-5-formamido-4-imidazolecarboxamide (R01127, EC 3.5.4.10). Catalysed by phosphoribosylaminoimidazolecarboxamide formyltransferase / IMP cyclohydrolase: purH_1 (OSSY52_01210), purH_2 (OSSY52_13830).
  IMP <=> Xanthosine 5'-phosphate. IMP + NAD+ + H2O <=> Xanthosine 5'-phosphate + NADH + H+ (R01130, EC 1.1.1.205). Catalysed by IMP dehydrogenase: guaB (OSSY52_15000).
  Xanthosine 5'-phosphate <=> Xanthine. Xanthosine 5'-phosphate + Diphosphate <=> Xanthine + 5-Phospho-alpha-D-ribose 1-diphosphate (R02142, EC 2.4.2.8). Catalysed by hypoxanthine phosphoribosyltransferase: OSSY52_14150.
  Xanthosine 5'-phosphate <=> Xanthosine. Xanthosine 5'-phosphate + H2O <=> Xanthosine + Orthophosphate (R02719, EC 3.1.3.5). Catalysed by 5'/3'-nucleotidase: surE (OSSY52_00120); 5'-nucleotidase / UDP-sugar diphosphatase: ushA (OSSY52_01810).
  Xanthosine <=> Xanthine. Xanthosine + Orthophosphate <=> Xanthine + alpha-D-Ribose 1-phosphate (R02297, EC 2.4.2.1). Catalysed by purine-nucleoside phosphorylase: OSSY52_14160, deoD_2 (OSSY52_22150); purine-nucleoside phosphorylase: deoD_1 (OSSY52_06290).
  L-Asparagine <=> L-Aspartate. L-Asparagine + H2O <=> L-Aspartate + Ammonia (R00485, EC 3.5.1.1). Catalysed by L-asparaginase: ansA (OSSY52_00910).
  L-Asparagine <=> L-Aspartate. ATP + L-Aspartate + L-Glutamine + H2O <=> AMP + Diphosphate + L-Asparagine + L-Glutamate (R00578, EC 6.3.5.4). Catalysed by asparagine synthase (glutamine-hydrolysing): OSSY52_03150.
  Ethanol <=> Acetaldehyde. Ethanol + NAD+ <=> Acetaldehyde + NADH + H+ (R00754, EC 1.1.1.1). Catalysed by alcohol dehydrogenase: yiaY (OSSY52_19190).
  5-Phosphoribosylamine <=> 5-Phospho-alpha-D-ribose 1-diphosphate. 5-Phosphoribosylamine + Diphosphate + L-Glutamate <=> L-Glutamine + 5-Phospho-alpha-D-ribose 1-diphosphate + H2O (R01072, EC 2.4.2.14). Catalysed by amidophosphoribosyltransferase: purF (OSSY52_13550).
  L-Leucine <=> 4-Methyl-2-oxopentanoate. L-Leucine + 2-Oxoglutarate <=> 4-Methyl-2-oxopentanoate + L-Glutamate (R01090, EC 2.6.1.42). Catalysed by branched-chain amino acid aminotransferase: ilvE.
  Butanoyl-CoA <=> Crotonoyl-CoA. Butanoyl-CoA + FAD <=> FADH2 + Crotonoyl-CoA (R01175, EC 1.3.8.1). Catalysed by butyryl-CoA dehydrogenase: bcd2 (OSSY52_00230).
  beta-D-Glucose <=> beta-D-Glucose 6-phosphate. ATP + beta-D-Glucose <=> ADP + beta-D-Glucose 6-phosphate (R01600, EC 2.7.1.2). Catalysed by glucokinase: OSSY52_13390.
  Apo-[acyl-carrier protein] <=> Acyl-carrier protein. CoA + Apo-[acyl-carrier protein] <=> Adenosine 3',5'-bisphosphate + Acyl-carrier protein (R01625, EC 2.7.8.7). Catalysed by holo-[acyl-carrier protein] synthase: OSSY52_19940.
  alpha-D-Glucose <=> alpha-D-Glucose 6-phosphate. ATP + alpha-D-Glucose <=> ADP + alpha-D-Glucose 6-phosphate (R01786, EC 2.7.1.2). Catalysed by glucokinase: OSSY52_13390.
  (S)-3-Hydroxybutanoyl-CoA <=> Acetoacetyl-CoA. (S)-3-Hydroxybutanoyl-CoA + NAD+ <=> Acetoacetyl-CoA + NADH + H+ (R01975, EC 1.1.1.35). Catalysed by 3-hydroxyacyl-CoA dehydrogenase: OSSY52_11590.
  N-Acetylornithine <=> N-Acetyl-L-glutamate 5-semialdehyde. N-Acetylornithine + 2-Oxoglutarate <=> N-Acetyl-L-glutamate 5-semialdehyde + L-Glutamate (R02283, EC 2.6.1.11). Catalysed by acetylornithine/N-succinyldiaminopimelate aminotransferase: argD (OSSY52_09970).
  Prunasin <=> Mandelonitrile. Prunasin + H2O <=> Mandelonitrile + D-Glucose (R02558, EC 3.2.1.21). Catalysed by beta-glucosidase: OSSY52_22360.
  N6-Acetyl-LL-2,6-diaminoheptanedioate <=> LL-2,6-Diaminoheptanedioate. N6-Acetyl-LL-2,6-diaminoheptanedioate + H2O <=> Acetate + LL-2,6-Diaminoheptanedioate (R02733, EC 3.5.1.47). Catalysed by N-acetyldiaminopimelate deacetylase: OSSY52_09960.
  Prunasin <=> Amygdalin. Prunasin + D-Glucose <=> Amygdalin + H2O (R02985, EC 3.2.1.21). Catalysed by beta-glucosidase: OSSY52_22360.
  (S)-2-Methylbutanoyl-CoA <=> 2-Methylbut-2-enoyl-CoA. (S)-2-Methylbutanoyl-CoA + Acceptor <=> 2-Methylbut-2-enoyl-CoA + Reduced acceptor (R03172, EC 1.3.8.1). Catalysed by butyryl-CoA dehydrogenase: bcd2.
  5-Phosphoribosylamine <=> 5'-Phosphoribosylglycinamide. ATP + 5-Phosphoribosylamine + Glycine <=> ADP + Orthophosphate + 5'-Phosphoribosylglycinamide (R04144, EC 6.3.4.13). Catalysed by phosphoribosylamine---glycine ligase: purD (OSSY52_13820).
  5'-Phosphoribosylglycinamide <=> 5'-Phosphoribosyl-N-formylglycinamide. 10-Formyltetrahydrofolate + 5'-Phosphoribosylglycinamide <=> Tetrahydrofolate + 5'-Phosphoribosyl-N-formylglycinamide (R04325, EC 2.1.2.2). Catalysed by phosphoribosylglycinamide formyltransferase 1: purN (OSSY52_13530).
  5'-Phosphoribosyl-N-formylglycinamide <=> 2-(Formamido)-N1-(5'-phosphoribosyl)acetamidine. ATP + 5'-Phosphoribosyl-N-formylglycinamide + L-Glutamine + H2O <=> ADP + Orthophosphate + 2-(Formamido)-N1-(5'-phosphoribosyl)acetamidine + L-Glutamate (R04463, EC 6.3.5.3). Catalysed by phosphoribosylformylglycinamidine synthase subunit PurS: purS (OSSY52_13580); phosphoribosylformylglycinamidine synthase subunit PurQ / glutaminase: purQ; phosphoribosylformylglycinamidine synthase subunit PurL: purL (OSSY52_13560).
  2-(Formamido)-N1-(5'-phosphoribosyl)acetamidine <=> Aminoimidazole ribotide. ATP + 2-(Formamido)-N1-(5'-phosphoribosyl)acetamidine <=> ADP + Orthophosphate + Aminoimidazole ribotide (R04208, EC 6.3.3.1). Catalysed by phosphoribosylformylglycinamidine cyclo-ligase: purM (OSSY52_13540).
  5-Carboxyamino-1-(5-phospho-D-ribosyl)imidazole <=> 1-(5-Phospho-D-ribosyl)-5-amino-4-imidazolecarboxylate (R07405, EC 5.4.99.18). Catalysed by 5-(carboxyamino)imidazole ribonucleotide mutase: OSSY52_13600.
  1-(5-Phospho-D-ribosyl)-5-amino-4-imidazolecarboxylate <=> 1-(5'-Phosphoribosyl)-5-amino-4-(N-succinocarboxamide)-imidazole. ATP + 1-(5-Phospho-D-ribosyl)-5-amino-4-imidazolecarboxylate + L-Aspartate <=> ADP + Orthophosphate + 1-(5'-Phosphoribosyl)-5-amino-4-(N-succinocarboxamide)-imidazole (R04591, EC 6.3.2.6). Catalysed by phosphoribosylaminoimidazole-succinocarboxamide synthase: purC (OSSY52_13590).
  1-(5'-Phosphoribosyl)-5-amino-4-(N-succinocarboxamide)-imidazole <=> 1-(5'-Phosphoribosyl)-5-amino-4-imidazolecarboxamide. 1-(5'-Phosphoribosyl)-5-amino-4-(N-succinocarboxamide)-imidazole <=> Fumarate + 1-(5'-Phosphoribosyl)-5-amino-4-imidazolecarboxamide (R04559, EC 4.3.2.2). Catalysed by adenylosuccinate lyase: purB (OSSY52_17680).
  1-(5'-Phosphoribosyl)-5-amino-4-imidazolecarboxamide <=> 1-(5'-Phosphoribosyl)-5-formamido-4-imidazolecarboxamide. 10-Formyltetrahydrofolate + 1-(5'-Phosphoribosyl)-5-amino-4-imidazolecarboxamide <=> Tetrahydrofolate + 1-(5'-Phosphoribosyl)-5-formamido-4-imidazolecarboxamide (R04560, EC 2.1.2.3). Catalysed by phosphoribosylaminoimidazolecarboxamide formyltransferase / IMP cyclohydrolase: purH_1, purH_2.
  (2S,3S)-3-Hydroxy-2-methylbutanoyl-CoA <=> 2-Methylacetoacetyl-CoA. (2S,3S)-3-Hydroxy-2-methylbutanoyl-CoA + NAD+ <=> 2-Methylacetoacetyl-CoA + NADH + H+ (R04203, EC 1.1.1.35). Catalysed by 3-hydroxyacyl-CoA dehydrogenase: OSSY52_11590.
  D-Fructose <=> D-Fructose 6-phosphate. ATP + D-Fructose <=> ADP + D-Fructose 6-phosphate (R00760, EC 2.7.1.4). Catalysed by fructokinase: OSSY52_08750.
  UDP-glucose <=> Sucrose 6'-phosphate. UDP-glucose + D-Fructose 6-phosphate <=> UDP + Sucrose 6'-phosphate (R00766, EC 2.4.1.14). Catalysed by sucrose-phosphate synthase: OSSY52_08760.
  Sucrose <=> D-Fructose. Sucrose + H2O <=> D-Fructose + D-Glucose (R00801, EC 3.2.1.20). Catalysed by alpha-glucosidase: OSSY52_12030, OSSY52_13460.
  Enzyme N6-(dihydrolipoyl)lysine + NAD+ <=> Enzyme N6-(lipoyl)lysine + NADH + H+ (R07618, EC 1.8.1.4). Catalysed by dihydrolipoyl dehydrogenase: OSSY52_16020, OSSY52_21100.

Other genes on the map
  OSSY52_01590: pyruvate, phosphate dikinase [K01006; EC 2.7.9.1]
  plsX (OSSY52_10840): phosphate acyltransferase [K03621; EC 2.3.1.274]

The pathway described above: Biosynthesis of secondary metabolites - Tepiditoga spiralis
KEGG pathway ocy01110

Modules complete in this genome
  Cysteine biosynthesis, serine => cysteine (M00021)
  Tryptophan biosynthesis, chorismate => tryptophan (M00023)
  dTDP-L-Rha biosynthesis, Glc-1P => dTDP-L-Rha (M00793)
